# Glyoxylate and dicarboxylate metabolism - Serratia marcescens subsp. marcescens Db11
KEGG pathway smac00630
Organism: Serratia marcescens subsp. marcescens Db11 (Prokaryotes > Bacteria > Enterobacteria > Serratia)
Projected from a reference pathway through KEGG orthologs, so not all of it need apply to this organism.
Class: Metabolism > Carbohydrate metabolism

Glyoxylate cycle (module M00012, complete in this genome)
Step 1: Acetyl-CoA + Oxaloacetate <=> Citrate. Citrate + CoA <=> Acetyl-CoA + H2O + Oxaloacetate (R00351, EC 2.3.3.1, 2.3.3.5). Catalysed by citrate synthase: gltA (SMDB11_0505); 2-methylcitrate synthase: prpC (SMDB11_0735).
Step 2: Citrate <=> cis-Aconitate. Citrate <=> cis-Aconitate + H2O (R01325, EC 4.2.1.3). Catalysed by aconitate hydratase: acnA (SMDB11_1919); aconitate hydratase 2 / 2-methylisocitrate dehydratase: acnB (SMDB11_3416).
Step 3: cis-Aconitate <=> Isocitrate. Isocitrate <=> cis-Aconitate + H2O (R01900, EC 4.2.1.3). Catalysed by aconitate hydratase: acnA; aconitate hydratase 2 / 2-methylisocitrate dehydratase: acnB.
Step 4: Isocitrate => Glyoxylate. Isocitrate <=> Succinate + Glyoxylate (R00479, EC 4.1.3.1). Catalysed by isocitrate/methylisocitrate lyase: aceA (SMDB11_3752).
Step 5: Acetyl-CoA + Glyoxylate <=> (S)-Malate. (S)-Malate + CoA <=> Acetyl-CoA + H2O + Glyoxylate (R00472, EC 2.3.3.9). Catalysed by malate synthase: aceB (SMDB11_3753).
Step 6: (S)-Malate <=> Oxaloacetate. (S)-Malate + NAD+ <=> Oxaloacetate + NADH + H+ (R00342, EC 1.1.1.37). Catalysed by malate dehydrogenase: mdh (SMDB11_4522).

Further reactions
- Acetyl-CoA => Acetoacetyl-CoA. 2 Acetyl-CoA <=> CoA + Acetoacetyl-CoA (R00238, EC 2.3.1.9). Catalysed by acetyl-CoA C-acetyltransferase: SMDB11_4664.
- 2-Phosphoglycolate => Glycolate. 2-Phosphoglycolate + H2O <=> Glycolate + Orthophosphate (R01334, EC 3.1.3.18). Catalysed by phosphoglycolate phosphatase: gph (SMDB11_3846).
- Hydrogen peroxide => Oxygen. 2 Hydrogen peroxide <=> Oxygen + 2 H2O (R00009, EC 1.11.1.6). Catalysed by catalase: katA (SMDB11_2675).
- Glycine => L-Serine. 5,10-Methylenetetrahydrofolate + Glycine + H2O <=> Tetrahydrofolate + L-Serine (R00945, EC 2.1.2.1). Catalysed by glycine hydroxymethyltransferase: glyA (SMDB11_3026).
- Hydroxypyruvate => D-Glycerate. D-Glycerate + NAD+ <=> Hydroxypyruvate + NADH + H+ (R01388, EC 1.1.1.81). Catalysed by glyoxylate/hydroxypyruvate/2-ketogluconate reductase: tkrA (SMDB11_4168); glyoxylate/hydroxypyruvate reductase: SMDB11_1201.
- Hydroxypyruvate => D-Glycerate. D-Glycerate + NADP+ <=> Hydroxypyruvate + NADPH + H+ (R01392, EC 1.1.1.79, 1.1.1.81). Catalysed by glyoxylate/hydroxypyruvate/2-ketogluconate reductase: tkrA; glyoxylate/hydroxypyruvate reductase: SMDB11_1201.
- Glycine => Ammonia. Glycine + Tetrahydrofolate + NAD+ <=> 5,10-Methylenetetrahydrofolate + Ammonia + CO2 + NADH + H+ (R01221, EC 1.4.1.27). Catalysed by glycine cleavage system P protein (glycine dehydrogenase): gcvP (SMDB11_3310); dihydrolipoyl dehydrogenase: lpdA (SMDB11_3417), SMDB11_3999; glycine cleavage system T protein (aminomethyltransferase): gcvT (SMDB11_3312); glycine cleavage system H protein: gcvH (SMDB11_3311).
- Oxalate => Formate. Oxalate <=> Formate + CO2 (R00522, EC 4.1.1.2). Catalysed by oxalate decarboxylase: SMDB11_1597.
- Formate <=> CO2. Formate + NAD+ <=> H+ + CO2 + NADH (R00519, EC 1.17.1.9). Catalysed by formate dehydrogenase iron-sulfur subunit: fdoH (SMDB11_4192); formate dehydrogenase subunit gamma: fdoI (SMDB11_4193).
- Glycolate <=> Glyoxylate. Glycolate + NADP+ <=> Glyoxylate + NADPH + H+ (R00465, EC 1.1.1.79). Catalysed by glyoxylate/hydroxypyruvate/2-ketogluconate reductase: tkrA; glyoxylate/hydroxypyruvate reductase: SMDB11_1201.
- L-Glutamate => L-Glutamine. ATP + L-Glutamate + Ammonia <=> ADP + Orthophosphate + L-Glutamine (R00253, EC 6.3.1.2). Catalysed by glutamine synthetase: glnA (SMDB11_4092).
- D-Glycerate => 2-Phospho-D-glycerate. D-Glycerate + ATP <=> 2-Phospho-D-glycerate + ADP (R08572, EC 2.7.1.165). Catalysed by glycerate 2-kinase: SMDB11_0385.
- Acetate => Acetyl-CoA. ATP + Acetate + CoA <=> AMP + Diphosphate + Acetyl-CoA (R00235, EC 6.2.1.1). Catalysed by acetyl-CoA synthetase: acs (SMDB11_4400).
- 4-Hydroxy-2-oxoglutarate <=> Pyruvate + Glyoxylate (R00470, EC 4.1.3.42). Catalysed by 2-dehydro-3-deoxyphosphogluconate aldolase / (4S)-4-hydroxy-2-oxoglutarate aldolase: eda (SMDB11_2034), SMDB11_3750.
- N-Formylderivatives => Formate. N-Formyl-L-glutamate + H2O <=> Formate + L-Glutamate (R00525, EC 3.5.1.68). Catalysed by N-formylglutamate deformylase: hutG (SMDB11_1352).
- N-Formylderivatives => Formate. 10-Formyltetrahydrofolate + H2O <=> Formate + Tetrahydrofolate (R00944, EC 3.5.1.10). Catalysed by formyltetrahydrofolate deformylase: purU (SMDB11_1982).
- meso-Tartaric acid <=> 2-Hydroxy-3-oxosuccinate. meso-Tartaric acid + NAD+ <=> 2-Hydroxy-3-oxosuccinate + NADH + H+ (R02545, EC 1.1.1.93). Catalysed by tartrate dehydrogenase/decarboxylase / D-malate dehydrogenase: SMDB11_3349.
- (R,R)-Tartaric acid <=> 2-Hydroxy-3-oxosuccinate. (R,R)-Tartaric acid + NAD+ <=> 2-Hydroxy-3-oxosuccinate + NADH + H+ (R06180, EC 1.1.1.93). Catalysed by tartrate dehydrogenase/decarboxylase / D-malate dehydrogenase: SMDB11_3349.

Compounds on the reference map, across all species
Oxygen; CO2; Ammonia; Pyruvate; Acetyl-CoA; L-Glutamate; 2-Oxoglutarate; Hydrogen peroxide; Acetate; Oxaloacetate; Glycine; Succinate; Glyoxylate; L-Aspartate; Formate; L-Glutamine; L-Serine; Succinyl-CoA; Propanoyl-CoA; Glycerone phosphate; Butanoyl-CoA; (S)-Malate; Citrate; Glycolate; Hydroxypyruvate; 3-Phospho-D-glycerate; Oxalate; D-Glycerate; Glycolaldehyde; Isocitrate; Oxalyl-CoA; Acetoacetyl-CoA; cis-Aconitate; meso-Tartaric acid; 2-Phospho-D-glycerate; (S)-Methylmalonyl-CoA; Formyl-CoA; Crotonoyl-CoA; Pentanoyl-CoA; (R,R)-Tartaric acid; Dihydroxyfumarate; 2-Phosphoglycolate; 4-Hydroxy-2-oxoglutarate; 2-Hydroxy-3-oxopropanoate; D-Ribulose 1,5-bisphosphate; (R)-Methylmalonyl-CoA; Ethylene glycol; Mesaconate; 3-Ethylmalate; 3-Oxalomalate; 3-Propylmalate; Formyl phosphate; 2-Hydroxy-3-oxoadipate; 2-Hydroxy-3-oxosuccinate; trans-2,3-Epoxysuccinate; (R)-3-Hydroxybutanoyl-CoA; L-threo-3-Methylaspartate; L-Malyl-CoA; Iminoaspartate; L-erythro-3-Methylmalyl-CoA; 2-Methylfumaryl-CoA; N-Formylderivatives; (2S)-Ethylmalonyl-CoA; (2S)-Methylsuccinyl-CoA; D-erythro-3-Hydroxyaspartate; (2R)-Ethylmalonyl-CoA; D-Ribulose 1-phosphate

Modules complete in this genome
- Glyoxylate cycle (M00012)
- Glycine cleavage system (M00621)

Related pathways
- Glycolysis / Gluconeogenesis; Citrate cycle (TCA cycle); Pentose phosphate pathway; Ascorbate and aldarate metabolism; Fatty acid degradation; Purine metabolism; Alanine, aspartate and glutamate metabolism; Glycine, serine and threonine metabolism; Cysteine and methionine metabolism; Pyruvate metabolism; Carbon fixation by Calvin cycle; Vitamin B6 metabolism; Nitrogen metabolism
